Alcanivorax-pacificus (paromita98/RECONSTRUCTION-OF-GENOME-SCALE-METABOLIC-MODEL): PWY-8413
Organism: Isoalcanivorax pacificus
25 reactions.

reaction | equation | compartment | EC | gene rule | PMID
rxn05965_c0: Phosphatidylcholine 2-acylhydrolase | H2O + Lecithin <=> H+ + Carboxylic acid + 2-Lysolecithin | cytosol | 3.1.1.4 | - | -
rxn07256_c0: Plasmenylethanolamine 2-acylhydrolase | H2O + Plasmenylethanolamine <=> H+ + Carboxylic acid + 1-Alkenylglycerophosphoethanolamine | cytosol | 3.1.1.4 | - | -
rxn07264_c0: Plasmanylcholine 2-acylhydrolase | H2O + 1-Radyl-2-acyl-sn-glycero-3-phosphocholine <=> H+ + Carboxylic acid + 1-Alkyl-sn-glycero-3-phosphocholine | cytosol | 3.1.1.4 | - | -
rxn11977_c0: Plasmenylcholine 2-acylhydrolase | H2O + Plasmenylcholine <=> H+ + Carboxylic acid + 1-Alkenylglycerophosphocholine | cytosol | 3.1.1.4 | - | -
rxn06312_c0: Plasmenylcholine 2-acylhydrolase | H2O + Plasmenylcholine <=> H+ + 1-Alkenylglycerophosphocholine + Alkanate | cytosol | 3.1.1.4 | - | -
rxn09144_c0: Phospholipase A2 (phosphatidate, n-C12:0) (periplasm) | H2O + 1,2-didodecanoyl-sn-glycerol 3-phosphate => 2 H+ + ddca + 1-dodecanoyl-sn-glycerol 3-phosphate | cytosol | 3.1.1.4 | - | -
rxn09145_c0: Phospholipase A2 (phosphatidate, n-C14:0) (periplasm) | H2O + 1,2-ditetradecanoyl-sn-glycerol 3-phosphate => 2 H+ + Myristic acid + 1-tetradecanoyl-sn-glycerol 3-phosphate | cytosol | 3.1.1.4 | - | -
rxn09146_c0: Phospholipase A2 (phosphatidate, n-C14:1) (periplasm) | H2O + 1,2-ditetradec-7-enoyl-sn-glycerol 3-phosphate => H+ + 1-tetradec-7-enoyl-sn-glycerol 3-phosphate + tetradecenoate | cytosol | 3.1.1.4 | - | -
rxn09147_c0: Phospholipase A2 (phosphatidate, n-C16:0) (periplasm) | H2O + 1,2-dihexadecanoyl-sn-glycerol 3-phosphate => H+ + Palmitate + 1-hexadecanoyl-sn-glycerol 3-phosphate | cytosol | 3.1.1.4 | - | -
rxn09148_c0: Phospholipase A2 (phosphatidate, n-C16:1) (periplasm) | H2O + 1,2-dihexadec-9-enoyl-sn-glycerol 3-phosphate => H+ + 1-hexadec-9-enoyl-sn-glycerol 3-phosphate + hexadecenoate | cytosol | 3.1.1.4 | - | -
rxn09149_c0: Phospholipase A2 (phosphatidate, n-C18:0) (periplasm) | H2O + 1,2-dioctadecanoyl-sn-glycerol 3-phosphate => 2 H+ + 1-octadecanoyl-sn-glycerol 3-phosphate + ocdca | cytosol | 3.1.1.4 | - | -
rxn09150_c0: Phospholipase A2 (phosphatidate, n-C18:1) (periplasm) | H2O + 1,2-dioctadec-11-enoyl-sn-glycerol 3-phosphate => H+ + 1-octadec-11-enoyl-sn-glycerol 3-phosphate + octadecenoate | cytosol | 3.1.1.4 | - | -
rxn09151_c0: Phospholipase A2 (phosphatidylethanolamine, n-C12:0) (periplasm) | H2O + phosphatidylethanolamine didodecanoyl => H+ + ddca + 1-Acyl-sn-glycero-3-phosphoethanolamine dodecanoyl | cytosol | 3.1.1.4 | - | -
rxn09152_c0: Phospholipase A2 (phosphatidylethanolamine, n-C14:0) (periplasm) | H2O + phosphatidylethanolamine ditetradecanoyl => H+ + Myristic acid + 1-Acyl-sn-glycero-3-phosphoethanolamine tetradecanoyl | cytosol | 3.1.1.4 | - | -
rxn09153_c0: Phospholipase A2 (phosphatidylethanolamine, n-C14:1) (periplasm) | H2O + phosphatidylethanolamine ditetradec-7-enoyl => H+ + tetradecenoate + 1-Acyl-sn-glycero-3-phosphoethanolamine tetradec-7-enoyl | cytosol | 3.1.1.4 | - | -
rxn09154_c0: Phospholipase A2 (phosphatidylethanolamine, n-C16:0) (periplasm) | H2O + phosphatidylethanolamine dihexadecanoyl => H+ + Palmitate + 1-Acyl-sn-glycero-3-phosphoethanolamine hexadecanoyl | cytosol | 3.1.1.4 | - | -
rxn09155_c0: Phospholipase A2 (phosphatidylethanolamine, n-C16:1) (periplasm) | H2O + phosphatidylethanolamine dihexadec-9enoyl => H+ + hexadecenoate + 1-Acyl-sn-glycero-3-phosphoethanolamine hexadec-9-enoyl | cytosol | 3.1.1.4 | - | -
rxn09157_c0: Phospholipase A2 (phosphatidylethanolamine, n-C18:1) (periplasm) | H2O + phosphatidylethanolamine dioctadec-11-enoyl => H+ + octadecenoate + L-2-Lysophosphatidylethanolamine | cytosol | 3.1.1.4 | - | -
rxn09158_c0: Phospholipase A2 (phosphatidylglycerol, n-C12:0) (periplasm) | H2O + Phosphatidylglycerol didodecanoyl => H+ + ddca + 1-Acyl-sn-glycero-3-phosphoglycerol dodecanoyl | cytosol | 3.1.1.4 | - | -
rxn09159_c0: Phospholipase A2 (phosphatidylglycerol, n-C14:0) (periplasm) | H2O + Phosphatidylglycerol ditetradecanoyl => H+ + Myristic acid + 1-Acyl-sn-glycero-3-phosphoglycerol tetradecanoyl | cytosol | 3.1.1.4 | - | -
rxn09160_c0: Phospholipase A2 (phosphatidylglycerol, n-C14:1) (periplasm) | H2O + Phosphatidylglycerol ditetradec-7-enoyl => H+ + tetradecenoate + 1-Acyl-sn-glycero-3-phosphoglycerol tetradec-7-enoyl | cytosol | 3.1.1.4 | - | -
rxn09161_c0: Phospholipase A2 (phosphatidylglycerol, n-C16:0) (periplasm) | H2O + Phosphatidylglycerol dihexadecanoyl => H+ + Palmitate + 1-Acyl-sn-glycero-3-phosphoglycerol hexadecanoyl | cytosol | 3.1.1.4 | - | -
rxn09162_c0: Phospholipase A2 (phosphatidylglycerol, n-C16:1) (periplasm) | H2O + Phosphatidylglycerol dihexadec-9-enoyl => H+ + hexadecenoate + 1-Acyl-sn-glycero-3-phosphoglycerol hexadec-9-enoyl | cytosol | 3.1.1.4 | - | -
rxn09163_c0: Phospholipase A2 (phosphatidylglycerol, n-C18:0) (periplasm) | H2O + Phosphatidylglycerol dioctadecanoyl => H+ + ocdca + 1-Acyl-sn-glycero-3-phosphoglycerol octadecanoyl | cytosol | 3.1.1.4 | - | -
rxn09164_c0: Phospholipase A2 (phosphatidylglycerol, n-C18:1) (periplasm) | H2O + Phosphatidylglycerol dioctadec-11-enoyl => H+ + octadecenoate + 1-Acyl-sn-glycero-3-phosphoglycerol octadec-11-enoyl | cytosol | 3.1.1.4 | - | -